Cardiolipin Biosynthesis CL(20:3(11Z,14Z,17Z)/16:0/16:0/20:3(11Z,14Z,17Z)) (SMP0233295)

Organism: Homo sapiens
Category: Metabolite Pathway / Metabolic

Reactions among these elements:
1. Dihydroxyacetone phosphate + NADH => Glycerol 3-phosphate + NAD; enzyme: Glycerol-3-phosphate dehydrogenase [NAD(+)], cytoplasmic (GPD1)

Proteins:
Glycerol-3-phosphate dehydrogenase [NAD(+)], cytoplasmic (GPD1, P21695); 1-Acyl-sn-glycerol-3-phosphate acyltransferase epsilon (AGPAT5, Q9NUQ2); Phosphatidate cytidylyltransferase 2 (CDS2, O95674); CDP-diacylglycerol--glycerol-3-phosphate 3-phosphatidyltransferase, mitochondrial (PGS1, Q32NB8); Phosphatidylglycerophosphatase and protein-tyrosine phosphatase 1 (PTPMT1, Q8WUK0); Cardiolipin synthase (CRLS1, Q9UJA2)

Metabolites:
Cytidine monophosphate; Cytidine triphosphate; Dihydroxyacetone phosphate; Eicosatrienoyl-CoA; Glycerol 3-phosphate; NAD; NADH; PG(16:0/16:0)

Description:
Cardiolipin (CL) is an important component of the inner mitochondrial membrane where it constitutes about 20% of the total lipid composition. It is essential for the optimal function of numerous enzymes that are involved in mitochondrial energy metabolism (Wikipedia). Cardiolipin biosynthesis occurs mainly in the mitochondria, but there also exists an alternative synthesis route for CDP-diacylglycerol that takes place in the endoplasmic reticulum. This second route may supplement this pathway. All membrane-localized enzymes are coloured dark green in the image. First, dihydroxyacetone phosphate (or glycerone phosphate) from glycolysis is used by the cytosolic enzyme glycerol-3-phosphate dehydrogenase [NAD(+)] to synthesize sn-glycerol 3-phosphate. Second, the mitochondrial outer membrane enzyme glycerol-3-phosphate acyltransferase esterifies an acyl-group to the sn-1 position of sn-glycerol 3-phosphate to form 1-acyl-sn-glycerol 3-phosphate (lysophosphatidic acid or LPA). Third, the enzyme 1-acyl-sn-glycerol-3-phosphate acyltransferase converts LPA into phosphatidic acid (PA or 1,2-diacyl-sn-glycerol 3-phosphate) by esterifying an acyl-group to the sn-2 position of the glycerol backbone. PA is then transferred to the inner mitochondrial membrane to continue cardiolipin synthesis. Fourth, magnesium-dependent phosphatidate cytidylyltransferase catalyzes the conversion of PA into CDP-diacylglycerol. Fifth, CDP-diacylglycerol--glycerol-3-phosphate 3-phosphatidyltransferase synthesizes phosphatidylglycerophosphate (PGP). Sixth, phosphatidylglycerophosphatase and protein-tyrosine phosphatase dephosphorylates PGP to form phosphatidylglycerol (PG). Last, cardiolipin synthase catalyzes the synthesis of cardiolipin by transferring a phosphatidyl group from a second CDP-diacylglycerol to PG. It requires a divalent metal cation cofactor.

References:
PMID 16678169, PMID 21173190, PMID 22409430, PMID 16460752, PMID 24549054, PMID 7772607, PMID 14702039, PMID 17974005